Pathway: Metabolic pathways - Pantoea piersonii (part 9 of 9)
KEGG pathway kpie01100
Organism: Pantoea piersonii (Prokaryotes > Bacteria > Enterobacteria > Pantoea)
Genes are placed on KEGG's reference pathway by orthology. The organism may not use every step.

Further reactions:
  O-Acetyl-L-homoserine <=> L-Homoserine. Acetyl-CoA + L-Homoserine <=> CoA + O-Acetyl-L-homoserine (R01776, EC 2.3.1.31). Catalysed by homoserine O-succinyltransferase/O-acetyltransferase: metA.
  Quinate <=> 3-Dehydroquinate. Quinate + PQQ <=> PQQH2 + 3-Dehydroquinate (R01873, EC 1.1.5.8). Catalysed by quinate dehydrogenase (quinone): N5580_04440, N5580_21580.
  D-Glucosamine <=> D-Glucosamine 6-phosphate. ATP + D-Glucosamine <=> ADP + D-Glucosamine 6-phosphate (R01961, EC 2.7.1.8). Catalysed by glucosamine kinase: N5580_16565.
  O-Acetyl-L-homoserine <=> L-Homocysteine. O-Acetyl-L-homoserine + Thiosulfate + Thioredoxin + H+ <=> L-Homocysteine + Sulfite + Thioredoxin disulfide + Acetate (R02026). Catalysed by cystathionine gamma-synthase: metB.
  Imidazole-4-acetaldehyde <=> Imidazole-4-acetate. Imidazole-4-acetaldehyde + NAD+ + H2O <=> Imidazole-4-acetate + NADH + H+ (R04065, EC 1.2.1.3). Catalysed by aldehyde dehydrogenase (NAD+): N5580_06550.
  Mannitol <=> D-Mannitol 1-phosphate. D-Mannitol 1-phosphate + H2O <=> Mannitol + Orthophosphate (R02167, EC 3.1.3.22). Catalysed by mannitol-1-/sugar-/sorbitol-6-phosphatase: N5580_05435; mannitol-1-/sugar-/sorbitol-6-/2-deoxyglucose-6-phosphatase: hxpB (N5580_09935).
  D-Mannitol 1-phosphate <=> D-Fructose 6-phosphate. D-Mannitol 1-phosphate + NAD+ <=> D-Fructose 6-phosphate + NADH + H+ (R00758, EC 1.1.1.17). Catalysed by mannitol-1-phosphate 5-dehydrogenase: mtlD (N5580_00285).
  trans-Aconitate <=> cis-Aconitate (R02244, EC 5.3.3.7). Catalysed by aconitate Delta-isomerase: N5580_02535.
  Propane-1,2-diol <=> (S)-Lactaldehyde. Propane-1,2-diol + NAD+ <=> (S)-Lactaldehyde + NADH + H+ (R02257, EC 1.1.1.77). Catalysed by lactaldehyde reductase: fucO.
  (S)-Lactaldehyde <=> (S)-Lactate. (S)-Lactaldehyde + NAD+ + H2O <=> (S)-Lactate + NADH + H+ (R01446, EC 1.2.1.22). Catalysed by lactaldehyde dehydrogenase / glycolaldehyde dehydrogenase: aldA.
  Arachidonate <=> Phosphatidylcholine. Phosphatidylcholine + H2O <=> 1-Acyl-sn-glycero-3-phosphocholine + Arachidonate (R01317, EC 3.1.1.4). Catalysed by phospholipase A1/A2: pldA.
  Nicotinamide-beta-riboside <=> Nicotinamide. Nicotinamide-beta-riboside + Orthophosphate <=> Nicotinamide + alpha-D-Ribose 1-phosphate (R02294, EC 2.4.2.1). Catalysed by purine-nucleoside phosphorylase: deoD.
  Nicotinamide-beta-riboside <=> Nicotinamide D-ribonucleotide. Nicotinamide D-ribonucleotide + H2O <=> Nicotinamide-beta-riboside + Orthophosphate (R02323, EC 3.1.3.5). Catalysed by 5'-nucleotidase: N5580_12605; 5'/3'-nucleotidase: surE; 5'-nucleotidase / UDP-sugar diphosphatase: ushA.
  Nicotinamide D-ribonucleotide <=> NAD+. NAD+ + H2O <=> AMP + Nicotinamide D-ribonucleotide (R00103, EC 3.6.1.22, 3.6.1.9). Catalysed by NAD+ diphosphatase: nudC; nucleoside triphosphate diphosphatase: mazG.
  Nicotinamide D-ribonucleotide <=> NAD+. ATP + Nicotinamide D-ribonucleotide <=> Diphosphate + NAD+ (R00137, EC 2.7.7.1, 2.7.7.18). Catalysed by nicotinate-nucleotide adenylyltransferase: nadD; HTH-type transcriptional regulator, transcriptional repressor of NAD biosynthesis genes: nadR.
  Nicotinamide D-ribonucleotide <=> Nicotinate D-ribonucleotide. Nicotinamide D-ribonucleotide + H2O <=> Nicotinate D-ribonucleotide + Ammonia (R02322, EC 3.5.1.42). Catalysed by nicotinamide-nucleotide amidase: pncC (N5580_03720).
  Nicotinamide-beta-riboside <=> Nicotinamide D-ribonucleotide. ATP + Nicotinamide-beta-riboside <=> ADP + Nicotinamide D-ribonucleotide (R02324, EC 2.7.1.22). Catalysed by HTH-type transcriptional regulator, transcriptional repressor of NAD biosynthesis genes: nadR.
  L-Rhamnose <=> L-Rhamnulose (R02437, EC 5.3.1.14). Catalysed by L-rhamnose isomerase: N5580_08900.
  L-Rhamnulose <=> L-Rhamnulose 1-phosphate. ATP + L-Rhamnulose <=> ADP + L-Rhamnulose 1-phosphate (R03014, EC 2.7.1.5). Catalysed by rhamnulokinase: rhaB.
  L-Rhamnulose 1-phosphate <=> Glycerone phosphate. L-Rhamnulose 1-phosphate <=> Glycerone phosphate + (S)-Lactaldehyde (R02263, EC 4.1.2.19). Catalysed by rhamnulose-1-phosphate aldolase: rhaD.
  2,4-Diketo-3-deoxy-L-fuconate <=> (S)-Lactate. 2,4-Diketo-3-deoxy-L-fuconate + H2O <=> (S)-Lactate + Pyruvate (R10691, EC 3.7.1.26). Catalysed by 2,4-didehydro-3-deoxy-L-rhamnonate hydrolase: N5580_20000.
  Deoxycytidine <=> Deoxyuridine. Deoxycytidine + H2O <=> Deoxyuridine + Ammonia (R02485, EC 3.5.4.5). Catalysed by cytidine deaminase: cdd.
  Deoxyuridine <=> dUMP. ATP + Deoxyuridine <=> ADP + dUMP (R02099, EC 2.7.1.21). Catalysed by thymidine kinase: tdk.
  Deoxyuridine <=> dUMP. dUMP + H2O <=> Deoxyuridine + Orthophosphate (R02102, EC 3.1.3.5, 3.1.3.89, 3.1.3.-). Catalysed by 5'-nucleotidase: N5580_12605; 5'/3'-nucleotidase: surE; 5'-deoxynucleotidase: yfbR; pyrimidine 5'-nucleotidase: yjjG; 5'-nucleotidase / UDP-sugar diphosphatase: ushA.
  Deoxyuridine <=> Uracil. Deoxyuridine + Orthophosphate <=> Uracil + 2-Deoxy-D-ribose 1-phosphate (R02484, EC 2.4.2.3, 2.4.2.4, 2.4.2.1). Catalysed by uridine phosphorylase: udp; thymidine phosphorylase: deoA; purine-nucleoside phosphorylase: deoD.
  (R)-Lactaldehyde <=> Methylglyoxal. (R)-Lactaldehyde + NAD+ <=> Methylglyoxal + NADH + H+ (R02527, EC 1.1.1.79). Catalysed by glyoxylate/hydroxypyruvate reductase: N5580_06595, ghrA.
  (R)-S-Lactoylglutathione <=> Methylglyoxal. (R)-S-Lactoylglutathione <=> Glutathione + Methylglyoxal (R02530, EC 4.4.1.5). Catalysed by lactoylglutathione lyase: gloA (N5580_09690).
  Mannitol <=> D-Mannitol 1-phosphate. Protein N(pi)-phospho-L-histidine + Mannitol <=> Protein histidine + D-Mannitol 1-phosphate (R02704, EC 2.7.1.197). Catalysed by mannitol PTS system EIICBA or EIICB component: N5580_00290.
  beta-D-Fructose 6-phosphate <=> alpha-D-Glucose 6-phosphate. alpha-D-Glucose 6-phosphate <=> beta-D-Fructose 6-phosphate (R02740, EC 5.3.1.9). Catalysed by glucose-6-phosphate isomerase: pgi.
  2-Deoxy-D-ribose 1-phosphate <=> 2-Deoxy-D-ribose 5-phosphate (R02749, EC 5.4.2.7). Catalysed by phosphopentomutase: deoB.
  2-Deoxy-D-ribose 5-phosphate <=> D-Glyceraldehyde 3-phosphate. 2-Deoxy-D-ribose 5-phosphate <=> D-Glyceraldehyde 3-phosphate + Acetaldehyde (R01066, EC 4.1.2.4). Catalysed by deoxyribose-phosphate aldolase: deoC (N5580_02890).
  2-Deoxy-D-ribose 5-phosphate <=> Deoxyribose. 2-Deoxy-D-ribose 5-phosphate + ADP <=> Deoxyribose + ATP (R02750, EC 2.7.1.15). Catalysed by ribokinase: rbsK.
  3-Oxoacyl-[acyl-carrier protein] <=> (3R)-3-Hydroxyacyl-[acyl-carrier protein]. (3R)-3-Hydroxyacyl-[acyl-carrier protein] + NADP+ <=> 3-Oxoacyl-[acyl-carrier protein] + NADPH + H+ (R02767, EC 1.1.1.100). Catalysed by 3-oxoacyl-[acyl-carrier protein] reductase: fabG, N5580_16040, N5580_21575.
  (3R)-3-Hydroxyacyl-[acyl-carrier protein] <=> trans-2,3-Dehydroacyl-[acyl-carrier protein]. (3R)-3-Hydroxyacyl-[acyl-carrier protein] <=> trans-2,3-Dehydroacyl-[acyl-carrier protein] + H2O (R10208, EC 4.2.1.59). Catalysed by 3-hydroxyacyl-[acyl-carrier protein] dehydratase / trans-2-decenoyl-[acyl-carrier protein] isomerase: fabA; 3-hydroxyacyl-[acyl-carrier-protein] dehydratase: fabZ.
  UDP-N-acetylmuramoyl-L-alanine <=> UDP-N-acetylmuramoyl-L-alanyl-D-glutamate. ATP + UDP-N-acetylmuramoyl-L-alanine + D-Glutamate <=> ADP + Orthophosphate + UDP-N-acetylmuramoyl-L-alanyl-D-glutamate (R02783, EC 6.3.2.9). Catalysed by UDP-N-acetylmuramoylalanine--D-glutamate ligase: murD (N5580_15230).
  UDP-N-acetylmuramoyl-L-alanyl-gamma-D-glutamyl-L-lysine <=> UDPMurNAc(oyl-L-Ala-D-gamma-Glu-L-Lys-D-Ala-D-Ala). ATP + UDP-N-acetylmuramoyl-L-alanyl-gamma-D-glutamyl-L-lysine + D-Alanyl-D-alanine <=> ADP + Orthophosphate + UDPMurNAc(oyl-L-Ala-D-gamma-Glu-L-Lys-D-Ala-D-Ala) (R04573, EC 6.3.2.10). Catalysed by UDP-N-acetylmuramoyl-tripeptide--D-alanyl-D-alanine ligase: murF.
  UDPMurNAc(oyl-L-Ala-D-gamma-Glu-L-Lys-D-Ala-D-Ala) <=> MurAc(oyl-L-Ala-D-gamma-Glu-L-Lys-D-Ala-D-Ala)-diphospho-undecaprenol. UDPMurNAc(oyl-L-Ala-D-gamma-Glu-L-Lys-D-Ala-D-Ala) + di-trans,poly-cis-Undecaprenyl phosphate <=> UMP + MurAc(oyl-L-Ala-D-gamma-Glu-L-Lys-D-Ala-D-Ala)-diphospho-undecaprenol (R05629, EC 2.7.8.13). Catalysed by phospho-N-acetylmuramoyl-pentapeptide-transferase: mraY.
  MurAc(oyl-L-Ala-D-gamma-Glu-L-Lys-D-Ala-D-Ala)-diphospho-undecaprenol <=> Undecaprenyl-diphospho-N-acetylmuramoyl-(N-acetylglucosamine)-L-alanyl-gamma-D-glutamyl-L-lysyl-D-alanyl-D-alanine. MurAc(oyl-L-Ala-D-gamma-Glu-L-Lys-D-Ala-D-Ala)-diphospho-undecaprenol + UDP-N-acetyl-alpha-D-glucosamine <=> Undecaprenyl-diphospho-N-acetylmuramoyl-(N-acetylglucosamine)-L-alanyl-gamma-D-glutamyl-L-lysyl-D-alanyl-D-alanine + UDP (R05662, EC 2.4.1.227). Catalysed by UDP-N-acetylglucosamine--N-acetylmuramyl-(pentapeptide) pyrophosphoryl-undecaprenol N-acetylglucosamine transferase: murG.
  XTP <=> Xanthosine 5'-phosphate. XTP + H2O <=> Xanthosine 5'-phosphate + Diphosphate (R02720, EC 3.6.1.66). Catalysed by XTP/dITP diphosphohydrolase: N5580_03185, N5580_19235.
  Pantetheine <=> Pantetheine 4'-phosphate. ATP + Pantetheine <=> ADP + Pantetheine 4'-phosphate (R02971, EC 2.7.1.33). Catalysed by type I pantothenate kinase: coaA.
  UDP-N-acetylmuramoyl-L-alanine <=> UDP-N-acetylmuramate. ATP + UDP-N-acetylmuramate + L-Alanine <=> ADP + Orthophosphate + UDP-N-acetylmuramoyl-L-alanine (R03193, EC 6.3.2.8). Catalysed by UDP-N-acetylmuramate--alanine ligase: murC (N5580_15215).
  O-Acetyl-L-homoserine <=> L-Cystathionine. O-Acetyl-L-homoserine + L-Cysteine <=> L-Cystathionine + Acetate (R03217, EC 2.5.1.48). Catalysed by cystathionine gamma-synthase: metB.
  4-Trimethylammoniobutanal <=> 4-Trimethylammoniobutanoate. 4-Trimethylammoniobutanal + NAD+ + H2O <=> 4-Trimethylammoniobutanoate + NADH + H+ (R03283, EC 1.2.1.3). Catalysed by aldehyde dehydrogenase (NAD+): N5580_06550.
  (R)-3-(4-Hydroxyphenyl)lactate <=> 3-(4-Hydroxyphenyl)pyruvate. (R)-3-(4-Hydroxyphenyl)lactate + NAD+ <=> 3-(4-Hydroxyphenyl)pyruvate + NADH + H+ (R03337, EC 1.1.1.237). Catalysed by hydroxycarboxylate dehydrogenase B: N5580_12825.
  (R)-3-(4-Hydroxyphenyl)lactate <=> 3-(4-Hydroxyphenyl)pyruvate. (R)-3-(4-Hydroxyphenyl)lactate + NADP+ <=> 3-(4-Hydroxyphenyl)pyruvate + NADPH + H+ (R03339, EC 1.1.1.237). Catalysed by hydroxycarboxylate dehydrogenase B: N5580_12825.
  2-Carboxy-2,5-dihydro-5-oxofuran-2-acetate <=> 2-Oxo-2,3-dihydrofuran-5-acetate. 2-Carboxy-2,5-dihydro-5-oxofuran-2-acetate <=> 2-Oxo-2,3-dihydrofuran-5-acetate + CO2 (R03470, EC 4.1.1.44). Catalysed by 4-carboxymuconolactone decarboxylase: N5580_19430.
  3'-AMP <=> Adenosine. 3'-AMP + H2O <=> Adenosine + Orthophosphate (R01562, EC 3.1.3.6). Catalysed by 5'/3'-nucleotidase: surE.
  3'-UMP <=> Uridine. 3'-UMP + H2O <=> Uridine + Orthophosphate (R01877, EC 3.1.3.6). Catalysed by 5'/3'-nucleotidase: surE.
  Carbamate <=> Carbamoyl phosphate. ATP + Carbamate <=> ADP + Carbamoyl phosphate (R01395, EC 6.3.5.5). Catalysed by carbamoyl-phosphate synthase large subunit: carB; carbamoyl-phosphate synthase small subunit: carA.
  D-Allose <=> D-Allose 6-phosphate. ATP + D-Allose <=> ADP + D-Allose 6-phosphate (R03576, EC 2.7.1.55). Catalysed by allose kinase: alsK (N5580_19795).
  D-Allulose 6-phosphate <=> D-Fructose 6-phosphate (R09031, EC 5.1.3.-). Catalysed by D-allulose-6-phosphate 3-epimerase: alsE (N5580_19790).
  L-Selenocysteine <=> L-Alanine + Hydrogen selenide. L-Selenocysteine + Reduced acceptor <=> Hydrogen selenide + L-Alanine + Acceptor (R03599, EC 4.4.1.16). Catalysed by cysteine desulfurase / selenocysteine lyase: sufS (N5580_09780).
  Selenophosphoric acid <=> L-Selenocysteinyl-tRNA(Sec). L-Seryl-tRNA(Sec) + Selenophosphoric acid <=> L-Selenocysteinyl-tRNA(Sec) + Orthophosphate (R08219, EC 2.9.1.1). Catalysed by L-seryl-tRNA(Ser) seleniumtransferase: N5580_02155.
  Linoleate <=> Phosphatidylcholine. Phosphatidylcholine + H2O <=> 1-Acyl-sn-glycero-3-phosphocholine + Linoleate (R07064, EC 3.1.1.4). Catalysed by phospholipase A1/A2: pldA.
  Glutaminyl-tRNA <=> L-Glutamine. ATP + L-Glutamine + tRNA(Gln) <=> AMP + Diphosphate + Glutaminyl-tRNA (R03652, EC 6.1.1.18). Catalysed by glutaminyl-tRNA synthetase: glnS (N5580_12580).
  2-Dehydro-3-deoxy-L-fuconate <=> L-Fuconate. L-Fuconate <=> 2-Dehydro-3-deoxy-L-fuconate + H2O (R03688, EC 4.2.1.68). Catalysed by L-fuconate dehydratase: N5580_19995.
  Phylloquinone <=> Phylloquinol. Phylloquinone + NADH + H+ <=> Phylloquinol + NAD+ (R03816, EC 1.6.5.2). Catalysed by NAD(P)H dehydrogenase (quinone): N5580_04925; NAD(P)H dehydrogenase (quinone): wrbA; NAD(P)H dehydrogenase (quinone): N5580_03010.
  3'-CMP <=> Cytidine. 3'-CMP + H2O <=> Cytidine + Orthophosphate (R02370, EC 3.1.3.6). Catalysed by 5'/3'-nucleotidase: surE.
  3-Hydroxyisovaleryl-CoA <=> 3-Methylcrotonyl-CoA. 3-Hydroxyisovaleryl-CoA <=> 3-Methylcrotonyl-CoA + H2O (R04137, EC 4.2.1.17). Catalysed by 3-hydroxyacyl-CoA dehydrogenase / enoyl-CoA hydratase / 3-hydroxybutyryl-CoA epimerase: fadJ; 3-hydroxyacyl-CoA dehydrogenase / enoyl-CoA hydratase / 3-hydroxybutyryl-CoA epimerase / enoyl-CoA isomerase: fadB.
  (2S,3S)-3-Hydroxy-2-methylbutanoyl-CoA <=> 2-Methylacetoacetyl-CoA. (2S,3S)-3-Hydroxy-2-methylbutanoyl-CoA + NAD+ <=> 2-Methylacetoacetyl-CoA + NADH + H+ (R04203, EC 1.1.1.35). Catalysed by 3-hydroxyacyl-CoA dehydrogenase / enoyl-CoA hydratase / 3-hydroxybutyryl-CoA epimerase: fadJ; 3-hydroxyacyl-CoA dehydrogenase / enoyl-CoA hydratase / 3-hydroxybutyryl-CoA epimerase / enoyl-CoA isomerase: fadB.
  (2S,3S)-3-Hydroxy-2-methylbutanoyl-CoA <=> 2-Methylbut-2-enoyl-CoA. (2S,3S)-3-Hydroxy-2-methylbutanoyl-CoA <=> 2-Methylbut-2-enoyl-CoA + H2O (R04204, EC 4.2.1.17). Catalysed by 3-hydroxyacyl-CoA dehydrogenase / enoyl-CoA hydratase / 3-hydroxybutyryl-CoA epimerase: fadJ; 3-hydroxyacyl-CoA dehydrogenase / enoyl-CoA hydratase / 3-hydroxybutyryl-CoA epimerase / enoyl-CoA isomerase: fadB.
  (1E)-4-Oxobut-1-ene-1,2,4-tricarboxylate <=> (1E,3E)-4-Hydroxybuta-1,3-diene-1,2,4-tricarboxylate (R07839, EC 5.3.2.8). Catalysed by 4-oxalomesaconate tautomerase: N5580_20050.
  4-Carboxy-4-hydroxy-2-oxoadipate <=> (1E)-4-Oxobut-1-ene-1,2,4-tricarboxylate. 4-Carboxy-4-hydroxy-2-oxoadipate <=> (1E)-4-Oxobut-1-ene-1,2,4-tricarboxylate + H2O (R04478, EC 4.2.1.83). Catalysed by 4-oxalomesaconate hydratase: galB (N5580_20060).
  5-Hydroxyindoleacetaldehyde <=> 5-Hydroxyindoleacetate. 5-Hydroxyindoleacetaldehyde + NAD+ + H2O <=> 5-Hydroxyindoleacetate + H+ + NADH (R04903, EC 1.2.1.3). Catalysed by aldehyde dehydrogenase (NAD+): N5580_06550.
  L-Selenocysteine <=> L-Selenocystathionine. O-Phosphorylhomoserine + L-Selenocysteine <=> L-Selenocystathionine + Orthophosphate (R04944, EC 2.5.1.48). Catalysed by cystathionine gamma-synthase: metB.
  L-Selenocystathionine <=> Selenohomocysteine. L-Selenocystathionine + H2O <=> Selenohomocysteine + Ammonia + Pyruvate (R04941, EC 4.4.1.13). Catalysed by cysteine-S-conjugate beta-lyase: metC; cysteine-S-conjugate beta-lyase: N5580_07295, N5580_09475.
  Selenohomocysteine <=> L-Selenomethionine. Selenohomocysteine + 5-Methyltetrahydropteroyltri-L-glutamate <=> L-Selenomethionine + Tetrahydropteroyltri-L-glutamate (R09365, EC 2.1.1.13, 2.1.1.14). Catalysed by 5-methyltetrahydrofolate--homocysteine methyltransferase: metH; 5-methyltetrahydropteroyltriglutamate--homocysteine methyltransferase: metE, N5580_19480.
  L-Selenomethionine <=> Methaneselenol. L-Selenomethionine + H2O <=> Methaneselenol + Ammonia + 2-Oxobutanoate (R04770, EC 4.4.1.11). Catalysed by methionine-gamma-lyase: N5580_14985.
  L-Selenomethionine <=> Selenomethionyl-tRNA(Met). ATP + L-Selenomethionine + tRNA(Met) <=> AMP + Diphosphate + Selenomethionyl-tRNA(Met) (R04773, EC 6.1.1.10). Catalysed by methionyl-tRNA synthetase: metG (N5580_05865).
  L-Selenocysteine <=> L-Selenocystathionine. O-Succinyl-L-homoserine + L-Selenocysteine <=> L-Selenocystathionine + Succinate (R04946, EC 2.5.1.48). Catalysed by cystathionine gamma-synthase: metB.
  Guanosine 3'-phosphate <=> Guanosine. Guanosine 3'-phosphate + H2O <=> Guanosine + Orthophosphate (R02148, EC 3.1.3.6). Catalysed by 5'/3'-nucleotidase: surE.
  trans-3-Chloroacrylic acid <=> trans-3-Chloroallyl aldehyde. trans-3-Chloroallyl aldehyde + H2O <=> trans-3-Chloroacrylic acid + 2 H+ (R05237, EC 1.2.1.3). Catalysed by aldehyde dehydrogenase (NAD+): N5580_06550.
  trans-3-Chloroallyl aldehyde <=> trans-3-Chloro-2-propene-1-ol. trans-3-Chloro-2-propene-1-ol + NAD+ <=> trans-3-Chloroallyl aldehyde + NADH + H+ (R05233, EC 1.1.1.1). Catalysed by S-(hydroxymethyl)glutathione dehydrogenase / alcohol dehydrogenase: N5580_05795; acetaldehyde dehydrogenase / alcohol dehydrogenase: adhE; alcohol dehydrogenase, propanol-preferring: adhP.
  cis-3-Chloroacrylic acid <=> cis-3-Chloroallyl aldehyde. cis-3-Chloroallyl aldehyde + H2O <=> cis-3-Chloroacrylic acid + 2 H+ (R05238, EC 1.2.1.3). Catalysed by aldehyde dehydrogenase (NAD+): N5580_06550.
  cis-3-Chloroallyl aldehyde <=> cis-3-Chloro-2-propene-1-ol. cis-3-Chloro-2-propene-1-ol + NAD+ <=> cis-3-Chloroallyl aldehyde + NADH + H+ (R05234, EC 1.1.1.1). Catalysed by S-(hydroxymethyl)glutathione dehydrogenase / alcohol dehydrogenase: N5580_05795; acetaldehyde dehydrogenase / alcohol dehydrogenase: adhE; alcohol dehydrogenase, propanol-preferring: adhP.
  Chloroacetic acid <=> Chloroacetaldehyde. Chloroacetaldehyde + NAD+ + H2O <=> Chloroacetic acid + NADH + H+ (R05286, EC 1.2.1.3). Catalysed by aldehyde dehydrogenase (NAD+): N5580_06550.
  Chloroacetic acid <=> Glycolate. Chloroacetic acid + H2O <=> Glycolate + Hydrochloric acid (R05287, EC 3.8.1.2, 3.8.1.3). Catalysed by 2-haloacid dehalogenase: N5580_06555; haloacetate dehalogenase: N5580_12920, N5580_19970.
  cis-2-Chloro-4-carboxymethylenebut-2-en-1,4-olide <=> 2-Chloromaleylacetate. cis-2-Chloro-4-carboxymethylenebut-2-en-1,4-olide + H2O <=> 2-Chloromaleylacetate (R05511, EC 3.1.1.45). Catalysed by carboxymethylenebutenolidase: N5580_17275, N5580_20655.
  D-Galactarate <=> 5-Dehydro-4-deoxy-D-glucarate. D-Galactarate <=> 5-Dehydro-4-deoxy-D-glucarate + H2O (R05608, EC 4.2.1.42). Catalysed by galactarate dehydratase: garD (N5580_14255).
  Reduced riboflavin <=> Riboflavin. Reduced riboflavin + NADP+ <=> Riboflavin + NADPH + H+ (R05707, EC 1.5.1.41). Catalysed by NAD(P)H-flavin reductase: fre.
  L-Allothreonine <=> Glycine. L-Allothreonine <=> Glycine + Acetaldehyde (R06171, EC 4.1.2.48). Catalysed by threonine aldolase: ltaE.
  (R,R)-Tartaric acid <=> 2-Hydroxy-3-oxosuccinate. (R,R)-Tartaric acid + NAD+ <=> 2-Hydroxy-3-oxosuccinate + NADH + H+ (R06180, EC 1.1.1.93). Catalysed by tartrate dehydrogenase/decarboxylase / D-malate dehydrogenase: N5580_16525.
  1-(1-Alkenyl)-sn-glycero-3-phosphoethanolamine <=> O-1-Alk-1-enyl-2-acyl-sn-glycero-3-phosphoethanolamine. O-1-Alk-1-enyl-2-acyl-sn-glycero-3-phosphoethanolamine + H2O <=> 1-(1-Alkenyl)-sn-glycero-3-phosphoethanolamine + Carboxylate (R07379, EC 3.1.1.4). Catalysed by phospholipase A1/A2: pldA.
  4-Fluoromuconolactone <=> 2-Maleylacetate. 4-Fluoromuconolactone + H2O <=> 2-Maleylacetate + Hydrofluoric acid (R08121, EC 3.1.1.45). Catalysed by carboxymethylenebutenolidase: N5580_17275, N5580_20655.
  Ethanol <=> Acetaldehyde. Ethanol + Ubiquinone <=> Acetaldehyde + Ubiquinol (R09479, EC 1.1.5.5). Catalysed by alcohol dehydrogenase (quinone), cytochrome c subunit: N5580_16650.
  FADH2 <=> FAD. FADH2 + NAD+ <=> FAD + NADH + H+ (R09748, EC 1.5.1.36). Catalysed by flavin-dependent trigonelline monooxygenase, reductase component: N5580_20210.
  Reduced riboflavin <=> Riboflavin. Reduced riboflavin + NAD+ <=> Riboflavin + NADH + H+ (R09750, EC 1.5.1.41). Catalysed by NAD(P)H-flavin reductase: fre.
  1D-chiro-Inositol <=> 1-Keto-D-chiro-inositol. 1D-chiro-Inositol + NAD+ <=> 1-Keto-D-chiro-inositol + NADH + H+ (R09951, EC 1.1.1.369). Catalysed by myo-inositol 2-dehydrogenase / D-chiro-inositol 1-dehydrogenase: N5580_00895, N5580_12955, N5580_16495, N5580_20805.
  1-Keto-D-chiro-inositol <=> 2,4,6/3,5-Pentahydroxycyclohexanone (R09952, EC 5.3.99.11). Catalysed by 2-keto-myo-inositol isomerase: N5580_00870.
  Linamarin <=> Acetone cyanohydrin. Linamarin + H2O <=> Acetone cyanohydrin + beta-D-Glucose (R10040, EC 3.2.1.21). Catalysed by beta-glucosidase: bglX.
  Biotin sulfoxide <=> Biotin. Biotin sulfoxide + NADPH + H+ <=> Biotin + NADP+ + H2O (R10127, EC 1.-.-.-). Catalysed by biotin/methionine sulfoxide reductase: N5580_03495.
  2-Dehydro-3-deoxy-L-fuconate <=> 2,4-Diketo-3-deoxy-L-fuconate. 2-Dehydro-3-deoxy-L-fuconate + NAD+ <=> 2,4-Diketo-3-deoxy-L-fuconate + NADH + H+ (R10690, EC 1.1.1.434). Catalysed by 2-dehydro-3-deoxy-L-fuconate 4-dehydrogenase: N5580_20005.
  L-Allothreonine <=> L-2-Amino-3-oxobutanoic acid. L-Allothreonine + NADP+ <=> L-2-Amino-3-oxobutanoic acid + NADPH + H+ (R10851, EC 1.1.1.381). Catalysed by 3-hydroxy acid dehydrogenase / malonic semialdehyde reductase: ydfG.
  (S)-2-Aminobutanoate <=> 2-Oxobutanoate. (S)-2-Aminobutanoate + 2-Oxoglutarate <=> 2-Oxobutanoate + L-Glutamate (R10991, EC 2.6.1.42). Catalysed by branched-chain amino acid aminotransferase: N5580_00435.
  (S)-2-Aminobutanoate <=> gamma-L-Glutamyl-L-2-aminobutyrate. ATP + L-Glutamate + (S)-2-Aminobutanoate <=> ADP + Orthophosphate + gamma-L-Glutamyl-L-2-aminobutyrate (R10993, EC 6.3.2.2). Catalysed by glutamate---cysteine ligase: gshA.
  gamma-L-Glutamyl-L-2-aminobutyrate <=> Ophthalmate. ATP + gamma-L-Glutamyl-L-2-aminobutyrate + Glycine <=> ADP + Orthophosphate + Ophthalmate (R10994, EC 6.3.2.3). Catalysed by glutathione synthase: gshB.
  Oxamate <=> Oxalate. Oxamate + H2O <=> Oxalate + Ammonia (R11617, EC 3.5.1.126). Catalysed by oxamate amidohydrolase: N5580_14555.
  H. pylori KDO2-lipid IVA <=> Stearoyl-KDO2-lipid IVA. Octadecanoyl-[acyl-carrier protein] + H. pylori KDO2-lipid IVA <=> Stearoyl-KDO2-lipid IVA + Acyl-carrier protein (R12193, EC 2.3.1.-). Catalysed by Kdo2-lipid IVA lauroyltransferase/acyltransferase: N5580_11030, N5580_21205.
  Acyl-[acyl-carrier protein] <=> Acyl phosphate. Acyl-[acyl-carrier protein] + Orthophosphate <=> Acyl phosphate + Acyl-carrier protein (R12240, EC 2.3.1.274). Catalysed by phosphate acyltransferase: plsX (N5580_10870).
  Daidzin <=> Daidzein. Daidzin + H2O <=> Daidzein + beta-D-Glucose (R13051, EC 3.2.1.21). Catalysed by beta-glucosidase: bglX.
  beta-L-Fucopyranose <=> L-Fucono-1,5-lactone. beta-L-Fucopyranose + NADP+ <=> L-Fucono-1,5-lactone + NADPH + H+ (R13105, EC 1.1.1.435). Catalysed by L-fucose dehydrogenase: N5580_19985.
  Acyl-[acyl-carrier protein] + Malonyl-[acyl-carrier protein] <=> 3-Oxoacyl-[acyl-carrier protein] + CO2 + Acyl-carrier protein (R02768, EC 2.3.1.179, 2.3.1.41). Catalysed by 3-oxoacyl-[acyl-carrier-protein] synthase I: fabB; 3-oxoacyl-[acyl-carrier-protein] synthase II: fabF.

Other genes on the map:
  cydX (N5580_12425): cytochrome bd-I oxidase subunit CydX [K00424; EC 7.1.1.7]
  atpB (N5580_18265): F0F1 ATP synthase subunit [K02108]
  atpF (N5580_18275): F0F1 ATP synthase subunit [K02109]
  atpE (N5580_18270): F0F1 ATP synthase subunit [K02110]
  atpA (N5580_18285): F0F1 ATP synthase subunit alpha [K02111; EC 7.1.2.2, 7.2.2.1]
  atpD (N5580_18295): F0F1 ATP synthase subunit beta [K02112; EC 7.1.2.2, 7.2.2.1]
  atpH (N5580_18280): F0F1 ATP synthase subunit delta [K02113]
  N5580_18300: F0F1 ATP synthase subunit epsilon [K02114]
  atpG (N5580_18290): F0F1 ATP synthase subunit gamma [K02115]
  N5580_13725: cytochrome o ubiquinol oxidase subunit III [K02299]
  N5580_13730: cytochrome o ubiquinol oxidase subunit IV [K02300]
  nagB (N5580_12590): glucosamine-6-phosphate deaminase [K02564; EC 3.5.99.6]
  rfaC (N5580_17865): lipopolysaccharide heptosyltransferase RfaC [K02841; EC 2.4.99.23]
  rfaF (N5580_17870): ADP-heptose--LPS heptosyltransferase RfaF [K02843; EC 2.4.99.24]
  N5580_17910: glycosyltransferase family 4 protein [K02844; EC 2.4.1.-]
  rfaQ (N5580_17905): putative lipopolysaccharide heptosyltransferase III [K02849; EC 2.4.99.25]
  N5580_03500: penicillin-binding transpeptidase domain-containing protein [K03587; EC 3.4.16.4]
  N5580_15250: peptidoglycan glycosyltransferase FtsI [K03587; EC 3.4.16.4]
  mtgA (N5580_16335): monofunctional biosynthetic peptidoglycan transglycosylase [K03814; EC 2.4.99.28]
  N5580_10770: NAD(P)/FAD-dependent oxidoreductase [K03885; EC 1.6.5.9]
  mrcB (N5580_14915): bifunctional glycosyl transferase/transpeptidase [K05365; EC 2.4.99.28, 3.4.16.4]
  mrcA (N5580_01205): peptidoglycan glycosyltransferase/peptidoglycan DD-transpeptidase MrcA [K05366; EC 2.4.99.28, 3.4.16.4]
  pbpC (N5580_04390): peptidoglycan glycosyltransferase PbpC [K05367; EC 2.4.99.28]
  mrdA (N5580_02910): penicillin-binding protein 2 [K05515; EC 3.4.16.4]
  mrdA (N5580_12735): peptidoglycan DD-transpeptidase MrdA [K05515; EC 3.4.16.4]
  dacD (N5580_06370): serine-type D-Ala-D-Ala carboxypeptidase DacD [K07258; EC 3.4.16.4]
  N5580_11785: serine hydrolase [K07258; EC 3.4.16.4]
  dacA (N5580_12750): D-alanyl-D-alanine carboxypeptidase DacA [K07258; EC 3.4.16.4]
  dacB (N5580_16135): serine-type D-Ala-D-Ala carboxypeptidase [K07259; EC 3.4.16.4, 3.4.21.-]
  N5580_16015: SCP2 domain-containing protein [K24843]

Modules complete in this genome:
  Valine/isoleucine biosynthesis, pyruvate => valine / 2-oxobutanoate => isoleucine (M00019)
  Serine biosynthesis, glycerate-3P => serine (M00020)
  Cysteine biosynthesis, serine => cysteine (M00021)
  Shikimate pathway, phosphoenolpyruvate + erythrose-4P => chorismate (M00022)
  Phenylalanine biosynthesis, chorismate => phenylpyruvate => phenylalanine (M00024)
  Tyrosine biosynthesis, chorismate => HPP => tyrosine (M00025)
  Riboflavin biosynthesis, plants and bacteria, GTP => riboflavin/FMN/FAD (M00125)
  Tetrahydrofolate biosynthesis, GTP => THF (M00126)
  C10-C20 isoprenoid biosynthesis, bacteria (M00364)
  Histidine biosynthesis, PRPP => histidine (M00026)
  Ornithine biosynthesis, glutamate => ornithine (M00028)
  De novo purine biosynthesis, PRPP + glutamine => IMP (M00048)
  Adenine ribonucleotide biosynthesis, IMP => ADP,ATP (M00049)
  Guanine ribonucleotide biosynthesis, IMP => GDP,GTP (M00050)
  De novo pyrimidine biosynthesis, glutamine (+ PRPP) => UMP (M00051)
  Pyrimidine ribonucleotide biosynthesis, UMP => UDP/UTP,CDP/CTP (M00052)
  Deoxyribonucleotide biosynthesis, ADP/GDP/CDP/UDP => dATP/dGTP/dCTP/dUTP (M00053)
  Methionine salvage pathway (M00034)
  beta-Oxidation, acyl-CoA synthesis (M00086)
  Polyamine biosynthesis, arginine => agmatine => putrescine => spermidine (M00133)
  KDO2-lipid A biosynthesis, Raetz pathway, LpxL-LpxM type (M00060)
  Glucuronate degradation, glucuronate => pyruvate + glyceraldehyde-3P (M00061)
  CMP-KDO biosynthesis, ribulose-5P => CMP-KDO (M00063)
  ADP-LDmanHep biosynthesis, sedoheptulose-7P => ADP-LDmanHep (M00064)
  Cytochrome bd ubiquinol oxidase (M00153)
  Histidine degradation, histidine => N-formiminoglutamate => glutamate (M00045)
  NADH:quinone oxidoreductase, prokaryotes (M00144)
  Succinate dehydrogenase, prokaryotes (M00149)
  Citrate cycle, first carbon oxidation, oxaloacetate => 2-oxoglutarate (M00010)
  Citrate cycle, second carbon oxidation, 2-oxoglutarate => oxaloacetate (M00011)
  Glycolysis, core module involving three-carbon compounds (M00002)
  Gluconeogenesis, oxaloacetate => fructose-6P (M00003)
  Pentose phosphate pathway (Pentose phosphate cycle) (M00004)
  PRPP biosynthesis, ribose-5P => PRPP (M00005)
  Pentose phosphate pathway, oxidative phase, glucose-6P => ribulose-5P (M00006)
  Glycolysis (Embden-Meyerhof pathway), glucose => pyruvate (M00001)
  NAD biosynthesis, aspartate => quinolinate => NAD (M00115)
  Ubiquinone biosynthesis, prokaryotes, chorismate (+ polyprenyl-PP) => ubiquinol (M00117)
  Glutathione biosynthesis, glutamate => glutathione (M00118)
  Pantothenate biosynthesis, valine/L-aspartate => pantothenate (M00119)
  Pentose phosphate pathway, non-oxidative phase, fructose-6P => ribose-5P (M00007)
  Citrate cycle (TCA cycle, Krebs cycle) (M00009)
  Proline biosynthesis, glutamate => proline (M00015)
  Lysine biosynthesis, succinyl-DAP pathway, aspartate => lysine (M00016)
  Methionine biosynthesis, aspartate => homoserine => methionine (M00017)
  Threonine biosynthesis, aspartate => homoserine => threonine (M00018)
  Coenzyme A biosynthesis, pantothenate => CoA (M00120)
  Heme biosynthesis, plants and bacteria, glutamate => heme (M00121)
  Biotin biosynthesis, pimeloyl-ACP/CoA => biotin (M00123)
  Pyridoxal phosphate biosynthesis, erythrose-4P => pyridoxal-P (M00124)
  C5 isoprenoid biosynthesis, non-mevalonate pathway (M00096)
  Lycopene biosynthesis, geranylgeranyl-PP => lycopene (M00097)
  Assimilatory sulfate reduction, sulfate => H2S (M00176)
  UDP-Glc biosynthesis, Glc => UDP-Glc (M00549)
  Galactonate degradation, De Ley-Doudoroff pathway, galactonate => glycerate-3P (M00552)
  Betaine biosynthesis, choline => betaine (M00555)
  Glycine cleavage system (M00621)
  Galactose degradation, Leloir pathway, galactose => alpha-D-glucose-1P (M00632)
  Und-P-alpha-L-Ara4N biosynthesis, UDP-Glc => UDP-L-Ara4FN => Und-P-alpha-L-Ara4N (M00761)
  Cytochrome o ubiquinol oxidase (M00417)
  Assimilatory nitrate reduction, nitrate => ammonia (M00531)
  UDP-Gal biosynthesis, Gal => UDP-Gal (M00554)
  Dissimilatory nitrate reduction, nitrate => ammonia (M00530)
  Trehalose biosynthesis, D-glucose-1P => trehalose (M00565)
  Isoleucine biosynthesis, threonine => 2-oxobutanoate => isoleucine (M00570)
  Pimeloyl-ACP biosynthesis, BioC-BioH pathway, malonyl-ACP => pimeloyl-ACP (M00572)
  Galacturonate degradation, bacteria, galacturonate => pyruvate + glyceraldehyde-3P (M00631)
  F-type ATPase, prokaryotes and chloroplasts (M00157)
  Phosphate acetyltransferase-acetate kinase pathway, acetyl-CoA => acetate (M00579)
  Leucine biosynthesis, 2-oxoisovalerate => 2-oxoisocaproate (M00432)
  Fatty acid biosynthesis, initiation (M00082)
  Fatty acid biosynthesis, elongation (M00083)
  CAM (Crassulacean acid metabolism), dark (M00168)
  Pyruvate oxidation, pyruvate => acetyl-CoA (M00307)
  beta-Oxidation (M00087)
  Phosphatidylethanolamine (PE) biosynthesis, PA => PS => PE (M00093)
  Arginine biosynthesis, ornithine => arginine (M00844)
  Siroheme biosynthesis, glutamyl-tRNA => siroheme (M00846)
  Glycogen degradation, glycogen => glucose-6P (M00855)
  Glycogen biosynthesis, glucose-1P => glycogen/starch (M00854)
  Arginine succinyltransferase pathway, arginine => glutamate (M00879)
  Lipoic acid biosynthesis, plants and bacteria, octanoyl-ACP => dihydrolipoyl-E2/H (M00881)
  Molybdenum cofactor biosynthesis, GTP => molybdenum cofactor (M00880)
  Pyrimidine deoxyribonucleotide biosynthesis, UDP => dTTP (M00938)
  Pyrimidine degradation, uracil => 3-hydroxypropanoate (M00939)
  Proline degradation, proline => glutamate (M00970)
  Guanine ribonucleotide degradation, GMP => Urate (M00959)
  UDP-GlcNAc biosynthesis, prokaryotes, Fru-6P => UDP-GlcNAc (M00909)
  Adenine ribonucleotide degradation, AMP => Urate (M00958)
  Aerobactin biosynthesis, lysine => aerobactin (M00918)
  Thiamine salvage pathway, HMP/HET => TMP (M00899)
  Ubiquinone biosynthesis, O2-independent, prokaryotes, chorismate (+ polyprenyl-PP) => ubiquinol (M00989)
  UDP-MurNAc biosynthesis, Fru-6P => UDP-MurNAc (M00995)
  PreQ1 biosynthesis, GTP => 7-Aminomethyl-7-deazaguanine (M00988)
  UDP-GlcA/GalA biosynthesis, UDP-Glc => UDP-GlcA => UDP-GalA (M00999)
  UDP-ManNAcA biosynthesis, UDP-GlcNAc => UDP-ManNAcA (M01014)
  dTDP-D-Fuc4NAc biosynthesis, Glc-1P => dTDP-D-Fuc4NAc (M01025)
  GDP-Man biosynthesis, Fru-6P => GDP-Man (M01000)
  GDP-6-deoxy-Tal biosynthesis, GDP-Man => GDP-6-deoxy-Tal (M01019)
